SRR9220721.asm1 (Gibbons-Lab/2021_microbiome_course_data): Energy Metabolism
Organism: an organism or community that the file does not name
7 reactions and 15 genes.
The model file names no subsystems; reactions are grouped by the subsystem or pathway that their identifiers have in BiGG, VMH, KEGG or MetaCyc, so a group may be only a fragment of its pathway.

1. Cytochrome-c oxidase (2 protons translocated) periplasm (CYOO2pp), EC 1.9.3.1
   2 Ferrocytochrome C [cytosol] + 4 H+ [cytosol] + 0.5 O2 [cytosol] -> 2 Ferricytochrome c [cytosol] + H2O [cytosol] + 2 H+ [periplasm]
   Genes: k141_120_143 and k141_120_144

2. Cytochrome b Cytochrome c electron transfer (CYTBCYTC)
   Ferricytochrome c + Ferrocytochrome c C42H53FeN8O6S2 <-> Ferricytochrome b + Ferrocytochrome C  (cytosol)
   Genes: k141_174_9

3. Cytochrome b Menaquinone oxidoreductase (CYTBMQOR2pp)
   2 Ferricytochrome b [cytosol] + Menaquinol 8 [cytosol] -> 2 Ferrocytochrome c C42H53FeN8O6S2 [cytosol] + 2 H+ [periplasm] + Menaquinone 8 [cytosol]
   Genes: k141_149_329

4. Menaquinone:FAD oxidoreductase (FADMQOR)
   FADH2 + Menaquinone 8 -> FAD + Menaquinol 8  (cytosol)
   Genes: k141_149_300 or k141_149_301 or k141_186_159

5. Menaquinone cytochrome oxidoreductase (periplasmic) 3 proton translocated / 2e- (CYTMQOR3pp)
   2 Ferricytochrome c [cytosol] + H+ [cytosol] + Menaquinol 8 [cytosol] -> 2 Ferrocytochrome C [cytosol] + 3 H+ [periplasm] + Menaquinone 8 [cytosol]
   Genes: k141_128_26

6. Formate Dehydrogenase (menaquinone-8) (periplasm) 2 protons (FDH5r2pp), EC 1.2.2.1
   Formate [periplasm] + 3 H+ [cytosol] + Menaquinone 8 [cytosol] -> CO2 [periplasm] + 2 H+ [periplasm] + Menaquinol 8 [cytosol]
   Genes: k141_27_21 and k141_27_22

7. Hydrogenase (menaquinone8: 2 protons) (HYD2)
   Hydrogen [cytosol] + 2 H+ [cytosol] + Menaquinone 8 [cytosol] -> 2 H+ [extracellular space] + Menaquinol 8 [cytosol]
   Genes: k141_130_66 and k141_190_96 and k141_202_270 and k141_202_271 and k141_202_288

Genes: k141_120_143, k141_120_144, k141_174_9, k141_149_329, k141_128_26, k141_149_300, k141_149_301, k141_186_159, k141_27_21, k141_27_22, k141_130_66, k141_190_96, k141_202_270, k141_202_271, k141_202_288